Cardiolipin Biosynthesis CL(22:5(7Z,10Z,13Z,16Z,19Z)/14:0/16:1(9Z)/18:2(9Z,12Z)) (SMP0673568)

Organism: Rattus norvegicus
Category: Metabolite Pathway / Metabolic
Propagated by homology from SMP0229773

Summary:
Cardiolipin (CL) is an important component of the inner mitochondrial membrane where it constitutes about 20% of the total lipid composition. It is essential for the optimal function of numerous enzymes that are involved in mitochondrial energy metabolism (Wikipedia). Cardiolipin biosynthesis occurs mainly in the mitochondria, but there also exists an alternative synthesis route for CDP-diacylglycerol that takes place in the endoplasmic reticulum. This second route may supplement this pathway. All membrane-localized enzymes are coloured dark green in the image. First, dihydroxyacetone phosphate (or glycerone phosphate) from glycolysis is used by the cytosolic enzyme glycerol-3-phosphate dehydrogenase [NAD(+)] to synthesize sn-glycerol 3-phosphate. Second, the mitochondrial outer membrane enzyme glycerol-3-phosphate acyltransferase esterifies an acyl-group to the sn-1 position of sn-glycerol 3-phosphate to form 1-acyl-sn-glycerol 3-phosphate (lysophosphatidic acid or LPA). Third, the enzyme 1-acyl-sn-glycerol-3-phosphate acyltransferase converts LPA into phosphatidic acid (PA or 1,2-diacyl-sn-glycerol 3-phosphate) by esterifying an acyl-group to the sn-2 position of the glycerol backbone. PA is then transferred to the inner mitochondrial membrane to continue cardiolipin synthesis. Fourth, magnesium-dependent phosphatidate cytidylyltransferase catalyzes the conversion of PA into CDP-diacylglycerol. Fifth, CDP-diacylglycerol--glycerol-3-phosphate 3-phosphatidyltransferase synthesizes phosphatidylglycerophosphate (PGP). Sixth, phosphatidylglycerophosphatase and protein-tyrosine phosphatase dephosphorylates PGP to form phosphatidylglycerol (PG). Last, cardiolipin synthase catalyzes the synthesis of cardiolipin by transferring a phosphatidyl group from a second CDP-diacylglycerol to PG. It requires a divalent metal cation cofactor.

References:
PMID 15057822, PMID 22673903, PMID 15489334, PMID 15632090